Mada106 (Talon-Jost/SynCom): pyruvate fermentation to propanoate I
Organism: an organism or community that the file does not name
12 reactions and 13 genes.

reaction | equation | compartment | EC | gene rule | PMID
(S)-malate:NAD+ oxidoreductase | NAD + L-Malate <-> H+ + NADH + Oxaloacetate | cytosol | 1.1.1.37 | gnl_DSMZ_unitig_0_quiver_consensus_2414239_2415225 | -
(S)-2-Methyl-3-oxopropanoyl-CoA:pyruvate carboxyltransferase | Pyruvate + D-methylmalonyl-CoA <-> Oxaloacetate + Propionyl-CoA | cytosol | 2.1.3.1 | gnl_DSMZ_unitig_0_quiver_consensus_1899236_1900618 or gnl_DSMZ_unitig_0_quiver_consensus_2312037_2313608 or gnl_DSMZ_unitig_0_quiver_consensus_2327750_2326266 or gnl_DSMZ_unitig_0_quiver_consensus_508565_511753 | -
Propanoyl-CoA: succinate CoA-transferase | Succinate + Propionyl-CoA <-> Succinyl-CoA + Propionate | cytosol | 2.8.3.27 | gnl_DSMZ_unitig_0_quiver_consensus_1289313_1287808 | -
(R)-Methylmalonyl-CoA CoA-carbonylmutase | L-methylmalonyl-CoA <-> Succinyl-CoA | cytosol | 5.4.99.2 | gnl_DSMZ_unitig_0_quiver_consensus_565226_567007 and (gnl_DSMZ_unitig_0_quiver_consensus_567052_569223 or gnl_DSMZ_unitig_0_quiver_consensus_844234_846168) | -
(S)-malate hydro-lyase (fumarate-forming) | L-Malate <-> H2O + Fumarate | cytosol | 4.2.1.2 | gnl_DSMZ_unitig_0_quiver_consensus_3036938_3035538 | -
fumarate reductase | Fumarate + Menaquinol 8 -> Succinate + Menaquinone 8 | cytosol | 1.3.5.1 | gnl_DSMZ_unitig_0_quiver_consensus_2559873_2559301 and (gnl_DSMZ_unitig_0_quiver_consensus_2561822_2559876 or gnl_DSMZ_unitig_0_quiver_consensus_2628142_2626586) | -
fumarate reductase complex (i.e. FRD, involved in anaerobic respiration, repressed in aerobic respiration) | Succinate + Ubiquinone-8 -> Fumarate + Ubiquinol-8 | cytosol | 1.3.5.1 | gnl_DSMZ_unitig_0_quiver_consensus_2561822_2559876 or gnl_DSMZ_unitig_0_quiver_consensus_2628142_2626586 | -
fumarate reductase | Fumarate + 2-Demethylmenaquinol 8 -> Succinate + 2-Demethylmenaquinone 8 | cytosol | 1.3.5.1 | gnl_DSMZ_unitig_0_quiver_consensus_2559873_2559301 and (gnl_DSMZ_unitig_0_quiver_consensus_2561822_2559876 or gnl_DSMZ_unitig_0_quiver_consensus_2628142_2626586) | -
Succinic dehydrogenase | Succinate + Ubiquinone-6 -> Fumarate + Ubiquinol-6 | cytosol | 1.3.5.1 | gnl_DSMZ_unitig_0_quiver_consensus_2561822_2559876 or gnl_DSMZ_unitig_0_quiver_consensus_2628142_2626586 | -
succinate dehydrogenase (menaquinol 7:0 proton) | Fumarate [cytosol] + mql7 [extracellular space] <-> Succinate [cytosol] + Menaquinone 7 [extracellular space] | several | 1.3.5.1 | gnl_DSMZ_unitig_0_quiver_consensus_2559873_2559301 and (gnl_DSMZ_unitig_0_quiver_consensus_2561822_2559876 or gnl_DSMZ_unitig_0_quiver_consensus_2628142_2626586) | -
succinate dehydrogenase (methylmenaquinol 7: 0proton) | Fumarate [cytosol] + methymenaquinol 7 [extracellular space] -> Succinate [cytosol] + methylmenaquinone 7 [extracellular space] | several | 1.3.5.1 | gnl_DSMZ_unitig_0_quiver_consensus_2559873_2559301 and (gnl_DSMZ_unitig_0_quiver_consensus_2561822_2559876 or gnl_DSMZ_unitig_0_quiver_consensus_2628142_2626586) | -
Methylmalonyl-CoA epimerase | L-methylmalonyl-CoA <-> D-methylmalonyl-CoA | cytosol | 5.1.99.1 | - | -